AGORA2 Escherichia coli B088: Plant polysaccharide degradation
Organism: Escherichia coli B088
6 reactions and 8 genes.

1. UDP-apiose:apigenin 7-O-beta-D-glucoside 2-O-beta-D-apiofuranosyltransferase (ABGAFT)
   Apigenin 7-O-beta-D-glucoside + UDP-apiose <=> Apigenin 7-O-[beta-D-apiosyl-(1->2)-beta-D-glucoside] + H+ + UDP  (cytosol)
   Genes: ECCG_RS21495

2. ATP:L-arabinose 1-phosphotransferase (ARABPT)
   L-arabinose + ATP <=> ADP + beta-L-Arabinose 1-phosphate  (cytosol)
   Genes: ECCG_RS03215 or WP_000144052.1

3. a-galactosidase (melibiose) (GALS3), EC 3.2.1.22
   H2O + Melibiose => D-Galactose + D-glucose  (cytosol)
   Genes: ECCG_RS02250

4. a-galactosidase (stachyose) (STYSGH), EC 3.2.1.22
   H2O + Stachyose <=> D-Galactose + Raffinose  (cytosol)
   Genes: ECCG_RS02250

5. Raffinose galactohydrolase (RAFGH), EC 3.2.1.22
   H2O + Raffinose => D-Galactose + Sucrose  (cytosol)
   Genes: ECCG_RS02250

6. sucrose hydrolyzing enzyme (SUCR), EC 3.2.1.26
   H2O + Sucrose => D-Fructose + D-glucose  (cytosol)
   Genes: ECCG_RS13000 or WP_000648996.1 or WP_000281533.1 or ECCG_RS19030